One subsystem of RA11 (SystemsBioinformatics/pub-data), a genome-scale metabolic model of Pseudomonas putida KT2440: 4 reactions and 7 genes.

1. alanine racemase, EC 5.1.1.1
   L-alanine <-> D-alanine  (system)
   Genes: PP_3722 or PP_5269

2. malate dehydrogenase;malate dehydrogenase (NAD);malate dehydrogenase (NAD-linked), EC 1.1.1.37
   (S)-malate + NAD+ <-> NADH + oxaloacetate + H+  (system)
   Genes: PP_0654

3. alanine:2-oxoglutarate aminotransferase;alanine aminotransferase;L-alanine:2-oxoglutarate aminotransferase;alanine transaminase;glutamatemdashpyruvate aminotransferase, EC 2.6.1.2
   2-oxoglutarate + L-alanine <-> L-glutamate + pyruvate  (system)
   Genes: PP_0817 or PP_1872

4. pyruvate kinase, EC 2.7.1.40
   ADP + phosphoenolpyruvate + H+ -> ATP + pyruvate  (system)
   Genes: PP_1362 or PP_4301

Genes: PP_3722, PP_5269, PP_0654, PP_0817, PP_1872, PP_1362, PP_4301

Subsystem: anaerobic energy metabolism (invertebrates, cytosol)